De Novo Triacylglycerol Biosynthesis TG(20:2(11Z,14Z)/14:1(9Z)/22:5(7Z,10Z,13Z,16Z,19Z)) (SMP0160180, PW161849)

Organism: Bos taurus
Category: Metabolite Pathway / Metabolic
Propagated by homology from SMP0034530

Summary:
A triglyceride (TG, triacylglycerol, TAG, or triacylglyceride) is an ester derived from glycerol and three fatty acids. Triglycerides are the main constituents of body fat in humans and other animals, as well as vegetable fat. They are also present in the blood to enable the bidirectional transference of adipose fat and blood glucose from the liver, and are a major component of human skin oils. (Wikipedia) De novo biosynthesis of triglycerides is also known as the phosphatidic acid pathway, and it is mainly associated with the liver and adipose tissue. All membrane-localized enzymes are coloured dark green in the image. First, dihydroxyacetone phosphate (or glycerone phosphate) from glycolysis is used by the cytosolic enzyme glycerol-3-phosphate dehydrogenase [NAD(+)] to synthesize sn-glycerol 3-phosphate. Second, the mitochondrial outer membrane enzyme glycerol-3-phosphate acyltransferase esterifies an acyl-group to the sn-1 position of sn-glycerol 3-phosphate to form 1-acyl-sn-glycerol 3-phosphate (lysophosphatidic acid or LPA). The next three steps are localized to the endoplasmic reticulum membrane. The enzyme 1-acyl-sn-glycerol-3-phosphate acyltransferase converts LPA into phosphatidic acid (1,2-diacyl-sn-glycerol 3-phosphate) by esterifying an acyl-group to the sn-2 position of the glycerol backbone. Next, magnesium-dependent phosphatidate phosphatase catalyzes the conversion of phosphatidic acid into diacylglycerol. Last, the enzyme diacylglycerol O-acyltransferase synthesizes triacylglycerol from diacylglycerol and a fatty acyl-CoA.

Proteins:
Glycerol-3-phosphate dehydrogenase [NAD(+)], cytoplasmic (GPD1, Q5EA88)

Metabolites:
Clupanodonoyl-CoA; Coenzyme A; DG(20:2(11Z,14Z)/14:1(9Z)/0:0); Dihydroxyacetone phosphate; Eicosadienoyl-CoA; Glycerol 3-phosphate; Hydrogen Ion; LysoPA(20:2(11Z,14Z)/0:0); Myristoleoyl-CoA; NAD; NADH; PA(20:2(11Z,14Z)/14:1(9Z)); Phosphate; TG(20:2(11Z,14Z)/14:1(9Z)/22:5(7Z,10Z,13Z,16Z,19Z)); Water

Reactions among these elements:
1. Dihydroxyacetone phosphate + NADH => Glycerol 3-phosphate + NAD; catalysed by Glycerol-3-phosphate dehydrogenase [NAD(+)], cytoplasmic (GPD1)
2. Eicosadienoyl-CoA + Glycerol 3-phosphate => Coenzyme A + LysoPA(20:2(11Z,14Z)/0:0); catalysed by Glycerol-3-phosphate acyltransferase (GNPAT)
3. LysoPA(20:2(11Z,14Z)/0:0) + Myristoleoyl-CoA => Coenzyme A + PA(20:2(11Z,14Z)/14:1(9Z)); catalysed by 1-Acyl-sn-glycerol-3-phosphate acyltransferase
4. PA(20:2(11Z,14Z)/14:1(9Z)) + Water => DG(20:2(11Z,14Z)/14:1(9Z)/0:0) + Phosphate; catalysed by Phosphatidate phosphatase
5. DG(20:2(11Z,14Z)/14:1(9Z)/0:0) + Clupanodonoyl-CoA => TG(20:2(11Z,14Z)/14:1(9Z)/22:5(7Z,10Z,13Z,16Z,19Z)) + Coenzyme A; catalysed by Diacylglycerol O-acyltransferase

References:
PMID 16305752, PMID 16276094, PMID 11860120, PMID 19393038, PMID 11827942, PMID 12077321